Pathway: Degradation of aromatic compounds - Mycolicibacterium arabiense
KEGG pathway marz01220
Organism: Mycolicibacterium arabiense (Prokaryotes > Bacteria > Actinomycetota > Mycolicibacterium)
Projected from a reference pathway through KEGG orthologs, so not all of it need apply to this organism.
Class: Pathway map

Microorganisms are known to be capable of degrading diverse chemical substances including man-made chemicals in the environment that are mostly aromatic compounds. This diagram illustrates combination patterns of reaction modules for biodegradation of aromatic compounds, consisting of three main types of ring dihydroxylation modules, followed by meta- or ortho-cleavage modules, together with an optional preprocessing module for converting methyl group to carboxyl group on the aromatic ring.

## Trans-cinnamate degradation, trans-cinnamate => acetyl-CoA (module M00545, complete in this genome)
(1) trans-Cinnamate => cis-3-(3-Carboxyethenyl)-3,5-cyclohexadiene-1,2-diol. trans-Cinnamate + Oxygen + NADH + H+ <=> cis-3-(3-Carboxyethenyl)-3,5-cyclohexadiene-1,2-diol + NAD+ (R06783, EC 1.14.12.19). Catalysed by 3-phenylpropionate/trans-cinnamate dioxygenase ferredoxin reductase component: MARA_19720, MARA_53290.
(2) cis-3-(3-Carboxyethenyl)-3,5-cyclohexadiene-1,2-diol => trans-2,3-Dihydroxycinnamate. Reaction R06785. No gene is listed for this step.
(3) From the substrate of step 1: trans-Cinnamate => trans-3-Hydroxycinnamate. Reaction R06781. No gene is listed for this step.
(4) trans-3-Hydroxycinnamate => trans-2,3-Dihydroxycinnamate. trans-3-Hydroxycinnamate + Oxygen + NADH + H+ <=> trans-2,3-Dihydroxycinnamate + H2O + NAD+ (R06787, EC 1.14.13.127). Catalysed by 3-(3-hydroxy-phenyl)propionate hydroxylase: mhpA_1 (MARA_35680), mhpA_2 (MARA_57620).
(5) trans-2,3-Dihydroxycinnamate => 2-Hydroxy-6-ketononatrienedioate. trans-2,3-Dihydroxycinnamate + Oxygen <=> 2-Hydroxy-6-ketononatrienedioate (R06788, EC 1.13.11.16). Catalysed by 2,3-dihydroxyphenylpropionate 1,2-dioxygenase: mhpB (MARA_57630).
(6) 2-Hydroxy-6-ketononatrienedioate => 2-Hydroxy-2,4-pentadienoate. 2-Hydroxy-6-ketononatrienedioate + H2O <=> 2-Hydroxy-2,4-pentadienoate + Fumarate (R06789, EC 3.7.1.14). Catalysed by 2-hydroxy-6-oxonona-2,4-dienedioate hydrolase: MARA_57610, MARA_58230.
(7) 2-Hydroxy-2,4-pentadienoate => 4-Hydroxy-2-oxopentanoate. 2-Hydroxy-2,4-pentadienoate + H2O <=> 4-Hydroxy-2-oxopentanoate (R02601, EC 4.2.1.80). Catalysed by 2-keto-4-pentenoate hydratase: MARA_48390.
(8) 4-Hydroxy-2-oxopentanoate => Acetaldehyde. Acetaldehyde + Pyruvate <=> 4-Hydroxy-2-oxopentanoate (R00750, EC 4.1.3.39). Catalysed by 4-hydroxy 2-oxovalerate aldolase: MARA_21770, bphI-2 (MARA_48410).
(9) Acetaldehyde => Acetyl-CoA. Acetaldehyde + CoA + NAD+ <=> Acetyl-CoA + NADH + H+ (R00228, EC 1.2.1.10). Catalysed by acetaldehyde dehydrogenase: MARA_21760, MARA_48400.

## Further reactions
4-Methylbenzyl alcohol => p-Tolualdehyde. 4-Methylbenzyl alcohol + NAD+ <=> p-Tolualdehyde + NADH + H+ (R05282, EC 1.1.1.90). Catalysed by aryl-alcohol dehydrogenase: MARA_23070.
2-Methylbenzyl alcohol => 2-Methylbenzaldehyde. 2-Methylbenzyl alcohol + NAD+ <=> 2-Methylbenzaldehyde + NADH + H+ (R05348, EC 1.1.1.90). Catalysed by aryl-alcohol dehydrogenase: MARA_23070.
3-Methylbenzyl alcohol => 3-Methylbenzaldehyde. 3-Methylbenzyl alcohol + NAD+ <=> 3-Methylbenzaldehyde + NADH + H+ (R05347, EC 1.1.1.90). Catalysed by aryl-alcohol dehydrogenase: MARA_23070.
2-Oxo-2,3-dihydrofuran-5-acetate => 3-Oxoadipate. 2-Oxo-2,3-dihydrofuran-5-acetate + H2O <=> 3-Oxoadipate (R02991, EC 3.1.1.24). Catalysed by 3-oxoadipate enol-lactonase: MARA_32760; 3-oxoadipate enol-lactonase / 4-carboxymuconolactone decarboxylase: MARA_04420.
Benzyl alcohol => Benzaldehyde. Benzyl alcohol + NAD+ <=> Benzaldehyde + NADH + H+ (R01763, EC 1.1.1.90). Catalysed by aryl-alcohol dehydrogenase: MARA_23070.
2-Hydroxycyclohexane-1-carbonyl-CoA => 2-Oxocyclohexane-1-carbonyl-CoA. 2-Hydroxycyclohexane-1-carbonyl-CoA + NAD+ <=> 2-Oxocyclohexane-1-carbonyl-CoA + NADH + H+ (R05582, EC 1.1.1.-). Catalysed by 2-hydroxycyclohexanecarboxyl-CoA dehydrogenase: MARA_21240, MARA_58320.
Succinate + 2-Hydroxy-2,4-pentadienoate => 2-Hydroxy-6-oxonona-2,4-diene-1,9-dioate. 2-Hydroxy-2,4-pentadienoate + Succinate <=> 2-Hydroxy-6-oxonona-2,4-diene-1,9-dioate + H2O (R02603, EC 3.7.1.14). Catalysed by 2-hydroxy-6-oxonona-2,4-dienedioate hydrolase: MARA_57610, MARA_58230.
3,4-Dihydroxybenzoate => 3-Carboxy-cis,cis-muconate. 3,4-Dihydroxybenzoate + Oxygen <=> 3-Carboxy-cis,cis-muconate (R01631, EC 1.13.11.3). Catalysed by protocatechuate 3,4-dioxygenase, alpha subunit: pcaG (MARA_04400); protocatechuate 3,4-dioxygenase, beta subunit: pcaH (MARA_04390).
3-Carboxy-cis,cis-muconate => 2-Carboxy-2,5-dihydro-5-oxofuran-2-acetate. 2-Carboxy-2,5-dihydro-5-oxofuran-2-acetate <=> 3-Carboxy-cis,cis-muconate (R03307, EC 5.5.1.2). Catalysed by 3-carboxy-cis,cis-muconate cycloisomerase: pcaB (MARA_04410).
2-Carboxy-2,5-dihydro-5-oxofuran-2-acetate => 2-Oxo-2,3-dihydrofuran-5-acetate. 2-Carboxy-2,5-dihydro-5-oxofuran-2-acetate <=> 2-Oxo-2,3-dihydrofuran-5-acetate + CO2 (R03470, EC 4.1.1.44). Catalysed by 4-carboxymuconolactone decarboxylase: pcaC_2 (MARA_21400), MARA_46560, pcaC_5 (MARA_49340), MARA_57940; 3-oxoadipate enol-lactonase / 4-carboxymuconolactone decarboxylase: MARA_04420.
Cyclohexanone => epsilon-Caprolactone. Cyclohexanone + Oxygen + NADPH + H+ <=> epsilon-Caprolactone + NADP+ + H2O (R02231, EC 1.14.13.22). Catalysed by cyclohexanone monooxygenase: MARA_24920.
3,4-Dihydroxy-9,10-secoandrosta-1,3,5(10)-triene-9,17-dione => 3-Hydroxy-5,9,17-trioxo-4,5:9,10-disecoandrosta-1(10),2-dien-4-oate. 3,4-Dihydroxy-9,10-secoandrosta-1,3,5(10)-triene-9,17-dione + Oxygen <=> 3-Hydroxy-5,9,17-trioxo-4,5:9,10-disecoandrosta-1(10),2-dien-4-oate (R04597, EC 1.13.11.25). Catalysed by 3,4-dihydroxy-9,10-secoandrosta-1,3,5(10)-triene-9,17-dione 4,5-dioxygenase: MARA_47440.
3-Hydroxy-5,9,17-trioxo-4,5:9,10-disecoandrosta-1(10),2-dien-4-oate => 3-[(3aS,4S,7aS)-7a-Methyl-1,5-dioxo-octahydro-1H-inden-4-yl]propanoate. 3-Hydroxy-5,9,17-trioxo-4,5:9,10-disecoandrosta-1(10),2-dien-4-oate + H2O <=> 3-[(3aS,4S,7aS)-7a-Methyl-1,5-dioxo-octahydro-1H-inden-4-yl]propanoate + (2Z,4Z)-2-Hydroxyhexa-2,4-dienoate (R09883, EC 3.7.1.17). Catalysed by 4,5:9,10-diseco-3-hydroxy-5,9,17-trioxoandrosta-1(10),2-diene-4-oate hydrolase: MARA_47430.
2,4-Dichlorophenol => 3,5-Dichlorocatechol. 2,4-Dichlorophenol + Oxygen + NADPH + H+ <=> 3,5-Dichlorocatechol + NADP+ + H2O (R03997, EC 1.14.13.20). Catalysed by 2,4-dichlorophenol 6-monooxygenase: MARA_34500.
4-Chlorophenol => 4-Chlorocatechol. 4-Chlorophenol + Oxygen + NADPH + H+ <=> 4-Chlorocatechol + NADP+ + H2O (R05441, EC 1.14.13.20). Catalysed by 2,4-dichlorophenol 6-monooxygenase: MARA_34500.
3-(3-Hydroxyphenyl)propanoic acid => 3-(2,3-Dihydroxyphenyl)propanoate. 3-(3-Hydroxyphenyl)propanoic acid + Oxygen + NADH + H+ <=> 3-(2,3-Dihydroxyphenyl)propanoate + H2O + NAD+ (R06786, EC 1.14.13.127). Catalysed by 3-(3-hydroxy-phenyl)propionate hydroxylase: mhpA_1, mhpA_2.
3-(2,3-Dihydroxyphenyl)propanoate => 2-Hydroxy-6-oxonona-2,4-diene-1,9-dioate. 3-(2,3-Dihydroxyphenyl)propanoate + Oxygen <=> 2-Hydroxy-6-oxonona-2,4-diene-1,9-dioate (R04376, EC 1.13.11.16). Catalysed by 2,3-dihydroxyphenylpropionate 1,2-dioxygenase: mhpB.
Phenylpropanoate => cis-3-(Carboxy-ethyl)-3,5-cyclo-hexadiene-1,2-diol. Phenylpropanoate + Oxygen + NADH + H+ <=> cis-3-(Carboxy-ethyl)-3,5-cyclo-hexadiene-1,2-diol + NAD+ (R06782, EC 1.14.12.19). Catalysed by 3-phenylpropionate/trans-cinnamate dioxygenase ferredoxin reductase component: MARA_19720, MARA_53290.
1-Hydroxymethylnaphthalene => 1-Naphthaldehyde. 1-Hydroxymethylnaphthalene + NAD+ <=> 1-Naphthaldehyde + NADH + H+ (R06917, EC 1.1.1.1). Catalysed by S-(hydroxymethyl)glutathione dehydrogenase / alcohol dehydrogenase: MARA_36700, MARA_49240.
(2-Naphthyl)methanol => 2-Naphthaldehyde. (2-Naphthyl)methanol + NAD+ <=> 2-Naphthaldehyde + NADH + H+ (R06927, EC 1.1.1.1). Catalysed by S-(hydroxymethyl)glutathione dehydrogenase / alcohol dehydrogenase: MARA_36700, MARA_49240.

## Modules complete in this genome
Trans-cinnamate degradation, trans-cinnamate => acetyl-CoA (M00545)
